Transport, extracellular in Bifidobacterium longum longum JCM 1217 (part 3 of 3)
Subsystem of AGORA2 Bifidobacterium longum longum JCM 1217, a genome-scale metabolic model of Bifidobacterium longum longum JCM 1217, version 2.01. It holds 487 reactions and 79 genes.

321. beta-glucuronidase reaction product export Etravarine Monohydroxylated (M1  M2  M3) (OH_ETRte)
   Etravarine Monohydroxylated (M1, M2, M3) [cytosol] => Etravarine Monohydroxylated (M1, M2, M3) [extracellular space]

322. Glucuronate transport in via proton symport Phenobarbital O-Glucuronide (OH_PBL_GLCt2)
   proton [extracellular space] + Phenobarbital O-Glucuronide [extracellular space] => proton [cytosol] + Phenobarbital O-Glucuronide [cytosol]

323. beta-glucuronidase reaction product export P-Hydroxyphenobarbital (OH_PBLte)
   P-Hydroxyphenobarbital [cytosol] => P-Hydroxyphenobarbital [extracellular space]

324. ornithine transport via ABC system (ORNabc), EC 3.6.3.21
   ATP [cytosol] + Water [cytosol] + Ornithine [extracellular space] => ADP [cytosol] + proton [cytosol] + Ornithine [cytosol] + hydrogenphosphate [cytosol]
   Genes: 565042.11.peg.1426

325. Lead (Pb+2) ABC transporter (PBt)
   ATP [cytosol] + Water [cytosol] + Lead [cytosol] => ADP [cytosol] + proton [cytosol] + Lead [extracellular space] + hydrogenphosphate [cytosol]
   Genes: 565042.11.peg.85 or 565042.11.peg.232 or 565042.11.peg.614

326. Phenylethylamine transport via proton symport, reversible (PEAMNt2r)
   proton [extracellular space] + 2-phenylethanamine [extracellular space] <=> proton [cytosol] + 2-phenylethanamine [cytosol]

327. Glucuronate transport in via proton symport 3-(3-Hydroxyphenyl)Propionate Glucuronide (PHPPA_GLCt2)
   proton [extracellular space] + 3-(3-Hydroxyphenyl)Propionate Glucuronide [extracellular space] => proton [cytosol] + 3-(3-Hydroxyphenyl)Propionate Glucuronide [cytosol]

328. beta-glucuronidase reaction product export 3-(3-hydroxyphenyl)propionate (PHPPAte)
   p-hydroxyphenylpropionic acid [cytosol] => p-hydroxyphenylpropionic acid [extracellular space]

329. Glucuronate transport in via proton symport Phenacetin Glucuronide (PHTN_GLCt2)
   proton [extracellular space] + Phenacetin Glucuronide [extracellular space] => proton [cytosol] + Phenacetin Glucuronide [cytosol]

330. phosphate transport via ABC system (PIabc), EC 3.6.3.27
   ATP [cytosol] + Water [cytosol] + hydrogenphosphate [extracellular space] => ADP [cytosol] + proton [cytosol] + 2 hydrogenphosphate [cytosol]
   Genes: 565042.11.peg.312 and 565042.11.peg.310 and 565042.11.peg.311 and 565042.11.peg.309

331. Transport of Orthophosphate (PIt6b), EC 3.2.1.18
   proton [extracellular space] + hydrogenphosphate [extracellular space] <=> proton [cytosol] + hydrogenphosphate [cytosol]
   Genes: 565042.11.peg.742

332. Pantothenate transport via ECF transporter (PNTOabc)
   ATP [cytosol] + Water [cytosol] + (R)-Pantothenate [extracellular space] => ADP [cytosol] + proton [cytosol] + hydrogenphosphate [cytosol] + (R)-Pantothenate [cytosol]

333. Pantothenate sodium symporter (PNTOt4)
   Sodium [extracellular space] + (R)-Pantothenate [extracellular space] => Sodium [cytosol] + (R)-Pantothenate [cytosol]
   Genes: 565042.3.42.peg

334. Diphosphate exporter (PPIte)
   Diphosphate [cytosol] => Diphosphate [extracellular space]
   Genes: 565042.11.peg.742

335. Glucuronate transport in via proton symport Probenecid Acyl Beta-D-Glucuronide (PROB_GLCt2)
   proton [extracellular space] + Probenecid Acyl Beta-D-Glucuronide [extracellular space] => proton [cytosol] + Probenecid Acyl Beta-D-Glucuronide [cytosol]

336. beta-glucuronidase reaction product export Probenecid (PROBte)
   Probenecid [cytosol] => Probenecid [extracellular space]

337. Glucuronate transport in via proton symport Prontosil Glucuronide (PRONT_GLCt2)
   proton [extracellular space] + Prontosil Glucuronide [extracellular space] => proton [cytosol] + Prontosil Glucuronide [cytosol]

338. beta-glucuronidase reaction product export Prontosil (PRONTte)
   Prontosil [cytosol] => Prontosil [extracellular space]

339. Glucuronate transport in via proton symport Propranolol Glucuronide (PROPL_GLCt2)
   proton [extracellular space] + Propranolol Glucuronide [extracellular space] => proton [cytosol] + Propranolol Glucuronide [cytosol]

340. beta-glucuronidase reaction product export Propranolol (PROPLte)
   Propranolol [cytosol] => Propranolol [extracellular space]

341. proline transporter (PROt4r)
   Sodium [extracellular space] + L-proline [extracellular space] <=> Sodium [cytosol] + L-proline [cytosol]
   Genes: 565042.11.peg.42

342. Glucuronate transport in via proton symport Paroxetine Mii Glucuronide (PRX_MII_GLCt2)
   proton [extracellular space] + Paroxetine Mii Glucuronide [extracellular space] => proton [cytosol] + Paroxetine Mii Glucuronide [cytosol]

343. beta-glucuronidase reaction product export Paroxetine Mii (PRX_MIIte)
   Paroxetine Mii [cytosol] => Paroxetine Mii [extracellular space]

344. Glucuronate transport in via proton symport Paroxetine Mi Glucuronide (PRX_MI_GLCt2)
   proton [extracellular space] + Paroxetine Mi Glucuronide [extracellular space] => proton [cytosol] + Paroxetine Mi Glucuronide [cytosol]

345. beta-glucuronidase reaction product export Paroxetine Mi (PRX_MIte)
   Paroxetine Mi [cytosol] => Paroxetine Mi [extracellular space]

346. Glucuronate transport in via proton symport pitavastatin-glucuronide (PTVSTGLUCt2)
   proton [extracellular space] + pitavastatin-glucuronide [extracellular space] => proton [cytosol] + pitavastatin-glucuronide [cytosol]

347. beta-glucuronidase reaction product export pitavastatin (PTVSTte)
   pitavastatin [cytosol] => pitavastatin [extracellular space]

348. Glucuronate transport in via proton symport pravastatin glucuronide (PVSGLUCt2)
   proton [extracellular space] + pravastatin glucuronide [extracellular space] => proton [cytosol] + pravastatin glucuronide [cytosol]

349. beta-glucuronidase reaction product export pravastatin (PVSte)
   pravastatin [cytosol] => pravastatin [extracellular space]

350. Transport of Pyridoxamine via Diffusion (PYDAMtr)
   Pyridoxamine [extracellular space] <=> Pyridoxamine [cytosol]
   Genes: 565042.11.peg.712

351. Transport of Pyridoxine via Diffusion (PYDXNtr)
   Pyridoxine [extracellular space] <=> Pyridoxine [cytosol]
   Genes: 565042.11.peg.712

352. Transport of Pyridoxal (PYDXtr)
   Pyridoxal [extracellular space] <=> Pyridoxal [cytosol]
   Genes: 565042.11.peg.712

353. Glucuronate transport in via proton symport Lactam N-Glucuronide Of R406 (R406_GLCt2)
   proton [extracellular space] + Lactam N-Glucuronide Of R406 [extracellular space] => proton [cytosol] + Lactam N-Glucuronide Of R406 [cytosol]

354. beta-glucuronidase reaction product export R406 (R406te)
   R406 [cytosol] => R406 [extracellular space]

355. Glucuronate transport in via proton symport Glucuronide R529 (R529_GLCt2)
   proton [extracellular space] + Glucuronide R529 [extracellular space] => proton [cytosol] + Glucuronide R529 [cytosol]

356. beta-glucuronidase reaction product export R529 (R529te)
   R529 [cytosol] => R529 [extracellular space]

357. raffinose transport via ABC system (import) (RAFFabc)
   ATP [cytosol] + Water [cytosol] + Raffinose [extracellular space] => ADP [cytosol] + proton [cytosol] + hydrogenphosphate [cytosol] + Raffinose [cytosol]

358. beta-glucuronidase reaction product export regorafenib (REGFNBte)
   Regorafenib [cytosol] => Regorafenib [extracellular space]

359. Glucuronate transport in via proton symport Repaglinide Acyl-Beta-D-Glucuronide (REP_GLCt2)
   proton [extracellular space] + Repaglinide Acyl-Beta-D-Glucuronide [extracellular space] => proton [cytosol] + Repaglinide Acyl-Beta-D-Glucuronide [cytosol]

360. beta-glucuronidase reaction product export Repaglinide (REPte)
   Repaglinide [cytosol] => Repaglinide [extracellular space]

361. riboflavin transport in via proton symport reversible (RIBFLVt2r)
   proton [extracellular space] + Riboflavin [extracellular space] <=> proton [cytosol] + Riboflavin [cytosol]
   Genes: 565042.11.peg.1464

362. Riboflavin Transport (ATP Dependent) (RIBFLVt3)
   ATP [cytosol] + Water [cytosol] + Riboflavin [extracellular space] => ADP [cytosol] + proton [cytosol] + hydrogenphosphate [cytosol] + Riboflavin [cytosol]
   Genes: 565042.3.1458.peg

363. L-rhamnose transport via proton symport (RMNt2)
   proton [extracellular space] + L-Rhamnose [extracellular space] <=> proton [cytosol] + L-Rhamnose [cytosol]

364. Glucuronate transport in via proton symport SKF 104557 Carbamyl Glucuronide (RPN_104557_CB_GLCt2)
   proton [extracellular space] + SKF 104557 Carbamyl Glucuronide [extracellular space] => proton [cytosol] + SKF 104557 Carbamyl Glucuronide [cytosol]

365. beta-glucuronidase reaction product export SKF 104557  (N-Despropyl Ropinirole) (RPN_104557te)
   SKF 104557 (N-Despropyl Ropinirole) [cytosol] => SKF 104557 (N-Despropyl Ropinirole) [extracellular space]

366. Glucuronate transport in via proton symport SKF 96990 Glucuronide (RPN_96990_GLCt2)
   proton [extracellular space] + SKF 96990 Glucuronide [extracellular space] => proton [cytosol] + SKF 96990 Glucuronide [cytosol]

367. beta-glucuronidase reaction product export SKF 96990 (RPN_96990te)
   SKF 96990 [cytosol] => SKF 96990 [extracellular space]

368. Glucuronate transport in via proton symport SKF 89124 Glucuronide (RPN_OH_GLCt2)
   proton [extracellular space] + SKF 89124 Glucuronide [extracellular space] => proton [cytosol] + SKF 89124 Glucuronide [cytosol]

369. beta-glucuronidase reaction product export Hydroxy Ropinirole (RPN_OHte)
   Hydroxy Ropinirole [cytosol] => Hydroxy Ropinirole [extracellular space]

370. Glucuronate transport in via proton symport rosuvastatin-glucuronide (RSVGLUCt2)
   proton [extracellular space] + rosuvastatin-glucuronide [extracellular space] => proton [cytosol] + rosuvastatin-glucuronide [cytosol]

371. beta-glucuronidase reaction product export rosuvastatin (RSVte)
   rosuvastatin [cytosol] => rosuvastatin [extracellular space]

372. Glucuronate transport in via proton symport R-6-Hydroxywarfarin Glucuronate (R_6OH_WARF_GLCt2)
   R-6-Hydroxywarfarin Glucuronate [extracellular space] + proton [extracellular space] => R-6-Hydroxywarfarin Glucuronate [cytosol] + proton [cytosol]

373. beta-glucuronidase reaction product export R-6-Hydroxywarfarin (R_6OH_WARFte)
   R-6-Hydroxywarfarin [cytosol] => R-6-Hydroxywarfarin [extracellular space]

374. Glucuronate transport in via proton symport R-7-Hydroxy Warfarin Glucuronate (R_7OH_WARF_GLCt2)
   R-7-Hydroxy Warfarin Glucuronate [extracellular space] + proton [extracellular space] => R-7-Hydroxy Warfarin Glucuronate [cytosol] + proton [cytosol]

375. beta-glucuronidase reaction product export R-7-Hydroxywarfarin (R_7OH_WARFte)
   R-7-Hydroxywarfarin [cytosol] => R-7-Hydroxywarfarin [extracellular space]

376. Glucuronate transport in via proton symport R-8-Hydroxywarfarin Glucuronate (R_8OH_WARF_GLCt2)
   R-8-Hydroxywarfarin Glucuronate [extracellular space] + proton [extracellular space] => R-8-Hydroxywarfarin Glucuronate [cytosol] + proton [cytosol]

377. beta-glucuronidase reaction product export R-8-Hydroxywarfarin (R_8OH_WARFte)
   R-8-Hydroxywarfarin [cytosol] => R-8-Hydroxywarfarin [extracellular space]

378. salicin transport via PEP:Pyr PTS (SALCpts)
   Phosphoenolpyruvate [cytosol] + Salicin [extracellular space] => Pyruvate [cytosol] + Salicin 6-phosphate [cytosol]
   Genes: 565042.11.peg.1694 and 565042.11.peg.230 and 565042.11.peg.1694 and 565042.11.peg.1694

379. D sorbitol transport via PEPPyr PTS (SBTpts)
   Phosphoenolpyruvate [cytosol] + D-glucitol [extracellular space] => Pyruvate [cytosol] + D-Sorbitol 6-phosphate [cytosol]
   Genes: 565042.11.peg.230

380. beta-glucuronidase reaction product export Sb-611855 (Intermediate Of M3) (SB_611855te)
   Sb-611855 (Intermediate Of M3) [cytosol] => Sb-611855 (Intermediate Of M3) [extracellular space]

381. beta-glucuronidase reaction product export Sb_Y (Intermediate Of M4) (SB_Yte)
   Sb_Y (Intermediate Of M4) [cytosol] => Sb_Y (Intermediate Of M4) [extracellular space]

382. Glucuronate transport in via proton symport SCH 488128 (SCH_488128t2)
   proton [extracellular space] + SCH 488128 [extracellular space] => proton [cytosol] + SCH 488128 [cytosol]

383. Glucuronate transport in via proton symport SCH 57871 Glucuronide (SCH_57871_GLCt2)
   proton [extracellular space] + SCH 57871 Glucuronide [extracellular space] => proton [cytosol] + SCH 57871 Glucuronide [cytosol]

384. beta-glucuronidase reaction product export SCH 57871 (SCH_57871te)
   SCH 57871 [cytosol] => SCH 57871 [extracellular space]

385. Glucuronate transport in via proton symport Nw 1689 Acyl Glucuronide (SFND_1689_GLCt2)
   proton [extracellular space] + Nw 1689 Acyl Glucuronide [extracellular space] => proton [cytosol] + Nw 1689 Acyl Glucuronide [cytosol]

386. beta-glucuronidase reaction product export Nw 1689 (N-Dealkylated Safinamide) (SFND_1689te)
   Nw 1689 (N-Dealkylated Safinamide) [cytosol] => Nw 1689 (N-Dealkylated Safinamide) [extracellular space]

387. Glucuronate transport in via proton symport Sulfathiazole Glucuronide (SFTZ_GLCt2)
   proton [extracellular space] + Sulfathiazole Glucuronide [extracellular space] => proton [cytosol] + Sulfathiazole Glucuronide [cytosol]

388. beta-glucuronidase reaction product export Sulfathiazole (SFTZte)
   Sulfathiazole [cytosol] => Sulfathiazole [extracellular space]

389. Siroheme transport via ABC system (SHEMEabc)
   ATP [cytosol] + Water [cytosol] + Siroheme [extracellular space] => ADP [cytosol] + proton [cytosol] + hydrogenphosphate [cytosol] + Siroheme [cytosol]

390. Glucuronate transport in via proton symport simvastatin-acyl-glucuronide (SIMVGLUCt2)
   proton [extracellular space] + simvastatin-acyl-glucuronide [extracellular space] => proton [cytosol] + simvastatin-acyl-glucuronide [cytosol]

391. Glucuronate transport in via proton symport 2-Sulfamoylacetylphenol Glucuronide (SMAP_GLCt2)
   proton [extracellular space] + 2-Sulfamoylacetylphenol Glucuronide [extracellular space] => proton [cytosol] + 2-Sulfamoylacetylphenol Glucuronide [cytosol]

392. beta-glucuronidase reaction product export 2-Sulfamoylacetylphenol (SMAPte)
   2-Sulfamoylacetylphenol [cytosol] => 2-Sulfamoylacetylphenol [extracellular space]

393. beta-glucuronidase reaction product export simvastatin dihydroxy acid form (SMVACIDte)
   simvastatin dihydroxy acid form [cytosol] => simvastatin dihydroxy acid form [extracellular space]

394. Glucuronate transport in via proton symport SN38 glucuronide (SN38Gt2)
   proton [extracellular space] + SN38 glucuronide [extracellular space] => proton [cytosol] + SN38 glucuronide [cytosol]

395. beta-glucuronidase reaction product export SN-38 (active metabolite of irinotecan) (SN38te)
   SN-38 [cytosol] => SN-38 [extracellular space]

396. Glucuronate transport in via proton symport Sulfinpyrazone Glucuronide (SPZ_GLCt2)
   proton [extracellular space] + Sulfinpyrazone Glucuronide [extracellular space] => proton [cytosol] + Sulfinpyrazone Glucuronide [cytosol]

397. Glucuronate transport in via proton symport Sulfinpyrazone Sulfone Glucuronide (SPZ_SFN_GLCt2)
   proton [extracellular space] + Sulfinpyrazone Sulfone Glucuronide [extracellular space] => proton [cytosol] + Sulfinpyrazone Sulfone Glucuronide [cytosol]

398. beta-glucuronidase reaction product export Sulfinpyrazone Sulfone (SPZ_SFNte)
   Sulfinpyrazone Sulfone [cytosol] => Sulfinpyrazone Sulfone [extracellular space]

399. beta-glucuronidase reaction product export Sulfinpyrazone (SPZte)
   Sulfinpyrazone [cytosol] => Sulfinpyrazone [extracellular space]

400. Glucuronate transport in via proton symport Sitagliptin M3 (Ether Glucuronide Conjugate Of A Hydroxylated Derivative) (STG_M3t2)
   proton [extracellular space] + Sitagliptin M3 (Ether Glucuronide Conjugate Of A Hydroxylated Derivative) [extracellular space] => proton [cytosol] + Sitagliptin M3 (Ether Glucuronide Conjugate Of A Hydroxylated Derivative) [cytosol]

401. Glucuronate transport in via proton symport Sitagliptin M4 (N-Carbomyl Glucuronide Conjugate) (STG_M4t2)
   proton [extracellular space] + Sitagliptin M4 (N-Carbomyl Glucuronide Conjugate) [extracellular space] => proton [cytosol] + Sitagliptin M4 (N-Carbomyl Glucuronide Conjugate) [cytosol]

402. beta-glucuronidase reaction product export Sitagliptin (STGte)
   Sitagliptin [cytosol] => Sitagliptin [extracellular space]

403. stachyose transport via ABC system (import) (STYSabc)
   ATP [cytosol] + Water [cytosol] + Stachyose [extracellular space] => ADP [cytosol] + proton [cytosol] + hydrogenphosphate [cytosol] + Stachyose [cytosol]

404. succinate transport via proton symport (SUCCt2r)
   proton [extracellular space] + Succinate [extracellular space] <=> proton [cytosol] + Succinate [cytosol]

405. sucrose transport via PEP:Pyr PTS (SUCpts), EC 2.7.1.69
   Phosphoenolpyruvate [cytosol] + Sucrose [extracellular space] => Pyruvate [cytosol] + Sucrose 6-phosphate [cytosol]
   Genes: 565042.11.peg.230

406. Glucuronate transport in via proton symport S-4-Hydroxywarfarin Glucuronate (S_4OH_WARF_GLCt2)
   S-4-Hydroxywarfarin Glucuronate [extracellular space] + proton [extracellular space] => S-4-Hydroxywarfarin Glucuronate [cytosol] + proton [cytosol]

407. beta-glucuronidase reaction product export S-4-Hydroxywarfarin (S_4OH_WARFte)
   S-4-Hydroxywarfarin [cytosol] => S-4-Hydroxywarfarin [extracellular space]

408. Glucuronate transport in via proton symport S-6-Hydroxywarfarin Glucuronate (S_6OH_WARF_GLCt2)
   S-6-Hydroxywarfarin Glucuronate [extracellular space] + proton [extracellular space] => S-6-Hydroxywarfarin Glucuronate [cytosol] + proton [cytosol]

409. beta-glucuronidase reaction product export S-6-Hydroxywarfarin (S_6OH_WARFte)
   S-6-Hydroxywarfarin [cytosol] => S-6-Hydroxywarfarin [extracellular space]

410. Glucuronate transport in via proton symport N-(2-Methyl-3-Chlorophenyl)-Anthranilic Acid (TATt2)
   proton [extracellular space] + N-(2-Methyl-3-Chlorophenyl)-Anthranilic Acid [extracellular space] => proton [cytosol] + N-(2-Methyl-3-Chlorophenyl)-Anthranilic Acid [cytosol]

411. taurine transport via ABC system (TAURabc), EC 3.6.3.36
   ATP [cytosol] + Water [cytosol] + Taurine [extracellular space] => ADP [cytosol] + proton [cytosol] + hydrogenphosphate [cytosol] + Taurine [cytosol]
   Genes: 565042.11.peg.1400

412. Glucuronate transport in via proton symport Troglitazone Glucuronide (TGZ_GLCt2)
   proton [extracellular space] + Troglitazone Glucuronide [extracellular space] => proton [cytosol] + Troglitazone Glucuronide [cytosol]

413. beta-glucuronidase reaction product export Troglitazone (TGZte)
   Troglitazone [cytosol] => Troglitazone [extracellular space]

414. Tetrahydrofolate secretion (THFte)
   5,6,7,8-Tetrahydrofolate [cytosol] => 5,6,7,8-Tetrahydrofolate [extracellular space]

415. beta-glucuronidase reaction product export thiomethyl-sulphoxide-conjugate-acetaminophen (THSACMPte)
   thiomethyl-sulphoxide-conjugate-acetaminophen [cytosol] => thiomethyl-sulphoxide-conjugate-acetaminophen [extracellular space]

416. beta-glucuronidase reaction product export Tolfenamic Acid 1A (TLF_A_1Ate)
   Tolfenamic Acid 1A [cytosol] => Tolfenamic Acid 1A [extracellular space]

417. beta-glucuronidase reaction product export Tolfenamic Acid 1B (TLF_A_1Bte)
   Tolfenamic Acid 1B [cytosol] => Tolfenamic Acid 1B [extracellular space]

418. beta-glucuronidase reaction product export Tolfenamic Acid 1X (TLF_A_1Xte)
   Tolfenamic Acid 1X [cytosol] => Tolfenamic Acid 1X [extracellular space]

419. beta-glucuronidase reaction product export Tolfenamic Acid 2A (TLF_A_2Ate)
   Tolfenamic Acid 2A [cytosol] => Tolfenamic Acid 2A [extracellular space]

420. beta-glucuronidase reaction product export Tolfenamic Acid 2 (TLF_A_2te)
   Tolfenamic Acid 2 [cytosol] => Tolfenamic Acid 2 [extracellular space]

421. beta-glucuronidase reaction product export Tolfenamic Acid 3 (TLF_A_3te)
   Tolfenamic Acid 3 [cytosol] => Tolfenamic Acid 3 [extracellular space]

422. beta-glucuronidase reaction product export Tolfenamic Acid 4 (TLF_A_4te)
   Tolfenamic Acid 4 [cytosol] => Tolfenamic Acid 4 [extracellular space]

423. Glucuronate transport in via proton symport N-(2-Hydroxymethyl-3-Chlorophenyl)-Anthranilic Acid (TLF_A_M1t2)
   proton [extracellular space] + N-(2-Hydroxymethyl-3-Chlorophenyl)-Anthranilic Acid [extracellular space] => proton [cytosol] + N-(2-Hydroxymethyl-3-Chlorophenyl)-Anthranilic Acid [cytosol]

424. Glucuronate transport in via proton symport N-(2-Hydroxymethyl-3-Chloro-4-Hydroxyphenyl)-Anthranilic Acid (TLF_A_M2t2)
   proton [extracellular space] + N-(2-Hydroxymethyl-3-Chloro-4-Hydroxyphenyl)-Anthranilic Acid [extracellular space] => proton [cytosol] + N-(2-Hydroxymethyl-3-Chloro-4-Hydroxyphenyl)-Anthranilic Acid [cytosol]

425. Glucuronate transport in via proton symport N-(2-Formyl-3-Chlorophenyl) Anthranilic Acid (TLF_A_M3t2)
   proton [extracellular space] + N-(2-Formyl-3-Chlorophenyl) Anthranilic Acid [extracellular space] => proton [cytosol] + N-(2-Formyl-3-Chlorophenyl) Anthranilic Acid [cytosol]

426. Glucuronate transport in via proton symport Tolfenamic Acid M4A (TLF_A_M4At2)
   proton [extracellular space] + Tolfenamic Acid M4A [extracellular space] => proton [cytosol] + Tolfenamic Acid M4A [cytosol]

427. Glucuronate transport in via proton symport N-(2-Methyl-3- Chloro-4-Hydroxyphenyl)-Anthranilic Acid (TLF_A_M4t2)
   proton [extracellular space] + N-(2-Methyl-3- Chloro-4-Hydroxyphenyl)-Anthranilic Acid [extracellular space] => proton [cytosol] + N-(2-Methyl-3- Chloro-4-Hydroxyphenyl)-Anthranilic Acid [cytosol]

428. Glucuronate transport in via proton symport Tolfenamic Acid M5A (TLF_A_M5At2)
   proton [extracellular space] + Tolfenamic Acid M5A [extracellular space] => proton [cytosol] + Tolfenamic Acid M5A [cytosol]

429. Glucuronate transport in via proton symport Tolfenamic Acid M5B (TLF_A_M5Bt2)
   proton [extracellular space] + Tolfenamic Acid M5B [extracellular space] => proton [cytosol] + Tolfenamic Acid M5B [cytosol]

430. Glucuronate transport in via proton symport N-(2-Carboxy-3-Chlorophenyl)-Anthranilic Acid (TLF_A_M6t2)
   proton [extracellular space] + N-(2-Carboxy-3-Chlorophenyl)-Anthranilic Acid [extracellular space] => proton [cytosol] + N-(2-Carboxy-3-Chlorophenyl)-Anthranilic Acid [cytosol]

431. Glucuronate transport in via proton symport N-(2-Methyl-3-Chloro-4-Metoxyphenyl)-Anthranilic Acid (TLF_A_M9t2)
   proton [extracellular space] + N-(2-Methyl-3-Chloro-4-Metoxyphenyl)-Anthranilic Acid [extracellular space] => proton [cytosol] + N-(2-Methyl-3-Chloro-4-Metoxyphenyl)-Anthranilic Acid [cytosol]

432. beta-glucuronidase reaction product export Tolfenamic Acid (TLF_Ate)
   Tolfenamic Acid [cytosol] => Tolfenamic Acid [extracellular space]

433. Glucuronate transport in via proton symport Telmisartan Glucuronide (TLMS_GLCt2)
   proton [extracellular space] + Telmisartan Glucuronide [extracellular space] => proton [cytosol] + Telmisartan Glucuronide [cytosol]

434. beta-glucuronidase reaction product export Telmisartan (TLMSte)
   Telmisartan [cytosol] => Telmisartan [extracellular space]

435. beta-glucuronidase reaction product export thiomethyl-conjugate-acetaminophen (TMACMPte)
   thiomethyl-conjugate-acetaminophen [cytosol] => thiomethyl-conjugate-acetaminophen [extracellular space]

436. Glucuronate transport in via proton symport Tolcapone N-Acetyl Amino Glucuronide (TOLCP_AC_GLCt2)
   proton [extracellular space] + Tolcapone N-Acetyl Amino Glucuronide [extracellular space] => proton [cytosol] + Tolcapone N-Acetyl Amino Glucuronide [cytosol]

437. beta-glucuronidase reaction product export Tolcapone N-Acetyl Amino Metabolite (TOLCP_ACte)
   Tolcapone N-Acetyl Amino Metabolite [cytosol] => Tolcapone N-Acetyl Amino Metabolite [extracellular space]

438. Glucuronate transport in via proton symport Tolcapone Amine Glucuronide (TOLCP_AM_GLCt2)
   proton [extracellular space] + Tolcapone Amine Glucuronide [extracellular space] => proton [cytosol] + Tolcapone Amine Glucuronide [cytosol]

439. beta-glucuronidase reaction product export Tolcapone Amine Derivative (TOLCP_AMte)
   Tolcapone Amine Derivative [cytosol] => Tolcapone Amine Derivative [extracellular space]

440. Glucuronate transport in via proton symport Tolcapone 3-Beta-D-Glucuronide (TOLCP_GLCt2)
   proton [extracellular space] + Tolcapone 3-Beta-D-Glucuronide [extracellular space] => proton [cytosol] + Tolcapone 3-Beta-D-Glucuronide [cytosol]

441. beta-glucuronidase reaction product export Tolcapone?è (TOLCPte)
   Tolcapone [cytosol] => Tolcapone [extracellular space]

442. beta-glucuronidase reaction product export Tempol Hydroxylamine (TPNOHte)
   Tempol Hydroxylamine [cytosol] => Tempol Hydroxylamine [extracellular space]

443. Glucuronate transport in via proton symport Tempol 1-O-Glucuronide And 4-O-Glucoside (TPNO_1GLC_4Gt2)
   proton [extracellular space] + Tempol 1-O-Glucuronide And 4-O-Glucoside [extracellular space] => proton [cytosol] + Tempol 1-O-Glucuronide And 4-O-Glucoside [cytosol]

444. Glucuronate transport in via proton symport Tempol 4-O-Glucuronide (TPNO_4GLCt2)
   proton [extracellular space] + Tempol 4-O-Glucuronide [extracellular space] => proton [cytosol] + Tempol 4-O-Glucuronide [cytosol]

445. beta-glucuronidase reaction product export Tempol 4-O-Glucoside (TPNO_4Gte)
   Tempol 4-O-Glucoside [cytosol] => Tempol 4-O-Glucoside [extracellular space]

446. trehalose transport via PEP:Pyr PTS (TREpts), EC 2.7.1.69
   Phosphoenolpyruvate [cytosol] + Trehalose [extracellular space] => Pyruvate [cytosol] + alpha,alpha-Trehalose 6-phosphate [cytosol]
   Genes: 565042.11.peg.230

447. Glucuronate transport in via proton symport thiomethyl-sulphoxide-acetaminophen-glucuronide (TSACMGLUCt2)
   proton [extracellular space] + thiomethyl-sulphoxide-acetaminophen-glucuronide [extracellular space] => proton [cytosol] + thiomethyl-sulphoxide-acetaminophen-glucuronide [cytosol]

448. thiosulfate transport via ABC system (TSULabc), EC 3.6.3.25
   ATP [cytosol] + Water [cytosol] + thiosulfate(2-) [extracellular space] => ADP [cytosol] + proton [cytosol] + hydrogenphosphate [cytosol] + thiosulfate(2-) [cytosol]
   Genes: 565042.11.peg.283

449. Urea Transport via Facilitate Diffusion (UREAt)
   Urea [extracellular space] <=> Urea [cytosol]

450. L-valine transport via ABC system (VALabc)
   ATP [cytosol] + Water [cytosol] + L-valine [extracellular space] => ADP [cytosol] + proton [cytosol] + hydrogenphosphate [cytosol] + L-valine [cytosol]
   Genes: 565042.3.1600_24.peg or 565042.3.1601_25.peg or 565042.3.1602_26.peg or 565042.3.1603_23.peg or 565042.3.1604_22.peg

451. L-valine reversible transport via proton symport (VALt2r)
   proton [extracellular space] + L-valine [extracellular space] <=> proton [cytosol] + L-valine [cytosol]
   Genes: 565042.11.peg.1144

452. L-Valine Transport in via Sodium Symport (VALt4)
   Sodium [extracellular space] + L-valine [extracellular space] => Sodium [cytosol] + L-valine [cytosol]
   Genes: 565042.3.1142_27.peg

453. xanthine transport in via proton symport (XANt2r)
   proton [extracellular space] + Xanthine [extracellular space] <=> proton [cytosol] + Xanthine [cytosol]
   Genes: 565042.3.130.peg or 565042.3.758.peg

454. Xylotetraose transport via ABC system (XYLOTTRabc)
   ATP [cytosol] + Water [cytosol] + Xylooligosaccharide, xylotetraose [extracellular space] => ADP [cytosol] + proton [cytosol] + hydrogenphosphate [cytosol] + Xylooligosaccharide, xylotetraose [cytosol]

455. D-xylose transport via ABC system (XYLabc)
   ATP [cytosol] + Water [cytosol] + aldehydo-D-xylose [extracellular space] => ADP [cytosol] + proton [cytosol] + hydrogenphosphate [cytosol] + aldehydo-D-xylose [cytosol]

456. D-Xylose Reversible Transport (XYLt)
   aldehydo-D-xylose [extracellular space] <=> aldehydo-D-xylose [cytosol]
   Genes: (565042.11.peg.1695) or 565042.11.peg.363

457. Major Facilitator(MFS) TCDB:2.A.1.14.6 (r2137)
   Chloride [extracellular space] <=> Chloride [cytosol]
   Genes: 565042.11.peg.97 or 565042.11.peg.701

458. 7-Aminoclonazepam transport, reversible, hypothetical reaction (t7ACZP)
   7-Aminoclonazepam [extracellular space] <=> 7-Aminoclonazepam [cytosol]

459. 7-Amino Nitrozepam transport, reversible, hypothetical reaction (tANZP)
   7-Amino Nitrozepam [extracellular space] <=> 7-Amino Nitrozepam [cytosol]

460. Clonazepam transport, reversible, hypothetical reaction (tCZP)
   Clonazepam [extracellular space] <=> Clonazepam [cytosol]

461. Transport of 1,4-Dihydroxy-2-naphthoate, hypothetical reaction (tDHNA)
   1,4-Dihydroxy-2-naphthoate [extracellular space] <=> 1,4-Dihydroxy-2-naphthoate [cytosol]

462. Nitrosochloramphenicol transport, reversible, hypothetical reaction (tNCAP)
   Nitrosochloramphenicol [extracellular space] <=> Nitrosochloramphenicol [cytosol]

463. Nitrazepam transport, reversible, hypothetical reaction (tNZP)
   Nitrazepam, Benzalin, Neozepam [extracellular space] <=> Nitrazepam, Benzalin, Neozepam [cytosol]

464. Release of B12 by SIMPle Diffusion (CBLTDe)
   Adenosylcobalamin [cytosol] => Adenosylcobalamin [extracellular space]

465. Transport of Adenosylcobalamin into the Intestine (CBLtle)
   Adenosylcobalamin [extracellular space] => Adenosylcobalamin [cytosol]

466. beta-glucuronidase reaction product export Chloramphenicol (CHLPHNCLte)
   Chloramphenicol [cytosol] => Chloramphenicol [extracellular space]

467. Chloramphenicol transport, reversible, hypothetical reaction (tCAP)
   Chloramphenicol [extracellular space] <=> Chloramphenicol [cytosol]

468. Copper transport via ABC system (Cuabc), EC 3.6.3.4
   ATP [cytosol] + Cu2+ [extracellular space] + Water [cytosol] => ADP [cytosol] + Cu2+ [cytosol] + proton [cytosol] + hydrogenphosphate [cytosol]
   Genes: 565042.11.peg.85 or 565042.11.peg.232 or 565042.11.peg.614

469. Copper export via ATPase (Cut1), EC 3.6.3, 3.6.3.4
   ATP [cytosol] + Cu2+ [cytosol] + Water [cytosol] => ADP [cytosol] + Cu2+ [extracellular space] + proton [cytosol] + hydrogenphosphate [cytosol]
   Genes: 565042.11.peg.85 or 565042.11.peg.232 or 565042.11.peg.614

470. Folate Transport via Proton Symport (FOLt)
   Folate [extracellular space] + proton [extracellular space] <=> Folate [cytosol] + proton [cytosol]

471. Folate secretion (FOLte)
   Folate [cytosol] => Folate [extracellular space]

472. Transport of L-Histidine by Y+ Transporter (HISCAT1)
   L-histidine [cytosol] <=> L-histidine [extracellular space]
   Genes: 565042.3.1908_16.peg or 565042.3.1912_16.peg

473. L histidine transport in via proton symport (HISt2)
   proton [extracellular space] + L-histidine [extracellular space] => proton [cytosol] + L-histidine [cytosol]

474. Glucuronate transport in via proton symport Hesperetin 3-O-Glucuronide (Aglycone Of Hesperidin) (HST_3_GLCt2)
   proton [extracellular space] + Hesperetin 3-O-Glucuronide (Aglycone Of Hesperidin) [extracellular space] => proton [cytosol] + Hesperetin 3-O-Glucuronide (Aglycone Of Hesperidin) [cytosol]

475. beta-glucuronidase reaction product export Hesperetin 3-O-Glucuronide (Aglycone Of Hesperidin) (HST_3_GLCte)
   Hesperetin 3-O-Glucuronide (Aglycone Of Hesperidin) [cytosol] => Hesperetin 3-O-Glucuronide (Aglycone Of Hesperidin) [extracellular space]

476. Glucuronate transport in via proton symport Hesperetin 7-O-Glucuronide (Aglycone Of Hesperidin) (HST_7_GLCt2)
   proton [extracellular space] + Hesperetin 7-O-Glucuronide (Aglycone Of Hesperidin) [extracellular space] => proton [cytosol] + Hesperetin 7-O-Glucuronide (Aglycone Of Hesperidin) [cytosol]

477. beta-glucuronidase reaction product export Hesperetin 7-O-Glucuronide (Aglycone Of Hesperidin) (HST_7_GLCte)
   Hesperetin 7-O-Glucuronide (Aglycone Of Hesperidin) [cytosol] => Hesperetin 7-O-Glucuronide (Aglycone Of Hesperidin) [extracellular space]

478. magnesium transport via ABC system (MG2abc), EC 3.6.3.2
   ATP [cytosol] + Water [cytosol] + magnesium [extracellular space] => ADP [cytosol] + proton [cytosol] + magnesium [cytosol] + hydrogenphosphate [cytosol]

479. magnesium transport in/out via permease (no H+) (MGt5)
   magnesium [cytosol] <=> magnesium [extracellular space]
   Genes: 565042.11.peg.1198

480. D-ribose transport out via ABC system (RIBABCte)
   ATP [cytosol] + Water [cytosol] + D-ribose [cytosol] => ADP [cytosol] + proton [cytosol] + hydrogenphosphate [cytosol] + D-ribose [extracellular space]
   Genes: 565042.11.peg.1472

481. D-ribose transport via ABC system (RIBabc), EC 3.6.3.17
   ATP [cytosol] + Water [cytosol] + D-ribose [extracellular space] => ADP [cytosol] + proton [cytosol] + hydrogenphosphate [cytosol] + D-ribose [cytosol]
   Genes: 565042.11.peg.1472

482. sulfate transport in via proton symport (SO4t2)
   proton [extracellular space] + sulfate [extracellular space] <=> proton [cytosol] + sulfate [cytosol]

483. Active Transport (r1162)
   ATP [cytosol] + Water [cytosol] + sulfate [cytosol] => ADP [cytosol] + proton [cytosol] + hydrogenphosphate [cytosol] + sulfate [extracellular space]
   Genes: 565042.11.peg.283

484. thiamine transport via ABC system (THMabc)
   ATP [cytosol] + Water [cytosol] + Thiamin [extracellular space] => ADP [cytosol] + proton [cytosol] + hydrogenphosphate [cytosol] + Thiamin [cytosol]
   Genes: 565042.3.1393_24.peg

485. Thiamine export via diffusion (THMte)
   Thiamin [cytosol] => Thiamin [extracellular space]

486. Glucuronate transport in via proton symport N-(2-Methyl-3-Chloro-5-Hydroxyphenyl)-Anthranilic Acid (TLF_A_M5t2)
   proton [extracellular space] + N-(2-Methyl-3-Chloro-5-Hydroxyphenyl)-Anthranilic Acid [extracellular space] => proton [cytosol] + N-(2-Methyl-3-Chloro-5-Hydroxyphenyl)-Anthranilic Acid [cytosol]

487. beta-glucuronidase reaction product export N-(2-Methyl-3-Chloro-5-Hydroxyphenyl)-Anthranilic Acid (TLF_A_M5te)
   N-(2-Methyl-3-Chloro-5-Hydroxyphenyl)-Anthranilic Acid [cytosol] => N-(2-Methyl-3-Chloro-5-Hydroxyphenyl)-Anthranilic Acid [extracellular space]